One subsystem of Anaerostipes caccae DSM 14662 (cgj-tang/MAMBO_MCMC_run), a genome-scale metabolic model of Anaerostipes caccae L1-92: 9 reactions and 8 genes.
The model file names no subsystems; reactions are grouped by the subsystem or pathway that their identifiers have in BiGG, VMH, KEGG or MetaCyc, so a group may be only a fragment of its pathway.

1. adenosylcobinamide-phosphate synthase, EC 6.3.1.10
   adenosyl-cobyric acid + 1-Aminopropan-2-ol + ATP -> Adenosyl cobinamide + ADP + H+ + phosphate  (cytosol)
   Genes: 0000000.0.peg.1555

2. adenosylcobinamide-phosphate synthase, EC 6.3.1.10
   adenosyl-cobyric acid + D-1-Aminopropan-2-ol O-phosphate + ATP -> Adenosyl cobinamide phosphate + ADP + H+ + phosphate  (cytosol)
   Genes: 0000000.0.peg.1555

3. precorrin-4 C11-methyltransferase, EC 2.1.1.133
   S-Adenosyl-L-methionine + cobalt-precorrin 4 -> S-Adenosyl-L-homocysteine + cobalt-precorrin 5 + H+  (cytosol)
   Genes: 0000000.0.peg.1566

4. precorrin-5 C1-methyltransferase, EC 2.1.1.-
   S-Adenosyl-L-methionine + cobalt-precorrin 5 + H2O -> acetaldehyde + S-Adenosyl-L-homocysteine + cobalt-precorrin 6 + H+  (cytosol)
   Genes: 0000000.0.peg.1568

5. precorrin-6Y C5,15-methyltransferase (decarboxylating), EC 2.1.1.132
   2 S-Adenosyl-L-methionine + cobalt-dihydro-precorrin 6 -> 2 S-Adenosyl-L-homocysteine + CO2 + cobalt-precorrin 8 + H+  (cytosol)
   Genes: 411490.6.peg.1563

6. precorrin-8X methylmutase, EC 5.4.1.2
   cobalt-precorrin 8 <-> Cobyrinate  (cytosol)
   Genes: 0000000.0.peg.1552

7. Cob(II)yrinate a,c-diamide synthase (glutamine-hydrolysing), EC 6.3.1.-
   2 ATP + Cobyrinate + 2 L-glutamine + H2O -> 2 ADP + Cob(II)yrinate a,c diamide + 2 L-glutamate(1-) + H+ + Diphosphate  (cytosol)
   Genes: 0000000.0.peg.1562

8. cob(II)yrinic acid a,c-diamide reductase, EC 1.16.8.1
   2 Cob(II)yrinate a,c diamide + NADH -> 2 Cob(I)yrinate a,c diamide + H+ + NAD+  (cytosol)
   Genes: 411490.6.peg.1562

9. sirohydrochlorin cobaltochelatase, EC 4.99.1.3
   Co2+ + dihydrosirohydrochlorin -> cobalt-precorrin 2 + 3 H+  (cytosol)
   Genes: 411490.6.peg.1527

Genes: 0000000.0.peg.1555, 0000000.0.peg.1566, 0000000.0.peg.1568, 411490.6.peg.1563, 0000000.0.peg.1552, 411490.6.peg.1562, 0000000.0.peg.1562, 411490.6.peg.1527

Subsystem: Vitamins and Cofactor Biosynthesis